Glycosphingolipid biosynthesis-ganglio series in Homo sapiens
Subsystem of blankName (saracardoso/Metabolic_Models), a genome-scale metabolic model of Homo sapiens. It holds 32 reactions and 24 genes.

1. MAR00815, EC 2.4.1.92
   LacCer pool + UDP-N-acetyl-D-galactosamine -> GA2 + H+ + UDP  (cytosol)
   Genes: B4GALNT1
   KEGG R05938; MetaNetX MNXR108205

2. MAR00816, EC 2.4.1.62
   GA2 + UDP-galactose -> GA1 + H+ + UDP  (cytosol)
   Genes: B3GALT4
   KEGG R05956; MetaNetX MNXR109323

3. MAR00817, EC 2.4.99.4
   CMP-N-acetylneuraminate + GA1 -> CMP + GM1b + H+  (cytosol)
   Genes: ST3GAL1 or ST3GAL4 or ST3GAL2
   KEGG R05957; MetaNetX MNXR109963

4. MAR00822, EC 2.4.99.-
   CMP-N-acetylneuraminate + GM1b -> CMP + GD1c + H+  (cytosol)
   Genes: ST8SIA5
   KEGG R05958; MetaNetX MNXR104587 Closed in the default model.

5. MAR00823, EC 2.4.99.-, 2.4.99.7
   CMP-N-acetylneuraminate + GM1b -> CMP + GD1a + H+  (cytosol)
   Genes: ST6GALNAC5 or ST6GALNAC4 or ST6GALNAC6 or ST6GALNAC3
   KEGG R05959; MetaNetX MNXR109964

6. MAR00838, EC 3.2.1.18
   GD1a + H2O -> GM1 + N-acetylneuraminate  (cytosol)
   Genes: NEU2 or NEU3 or NEU4 or NEU1
   KEGG R06253; MetaNetX MNXR109025

7. MAR00830, EC 3.2.1.23
   GM1 + H2O -> galactose + GM2  (cytosol)
   Genes: LCT and GLB1L and GLB1 and TMPPE
   KEGG R06010; MetaNetX MNXR109012, MNXR124157

8. MAR00828, EC 3.2.1.52
   GM2 + H2O -> GM3 + N-acetylgalactosamine  (cytosol)
   Genes: HEXB or HEXD or HEXA
   KEGG R06004; MetaNetX MNXR108983

9. MAR00825, EC 3.2.1.18
   GM3 + H2O -> LacCer pool + N-acetylneuraminate  (cytosol)
   Genes: NEU2 or NEU3 or NEU4 or NEU1
   KEGG R05999; MetaNetX MNXR108206

10. MAR00824, EC 2.4.99.9
   CMP-N-acetylneuraminate + LacCer pool -> CMP + GM3 + H+  (cytosol)
   Genes: ST3GAL5
   KEGG R05937; MetaNetX MNXR108203

11. MAR00827, EC 2.4.1.92
   GM3 + UDP-N-acetyl-D-galactosamine -> GM2 + H+ + UDP  (cytosol)
   Genes: B4GALNT1
   KEGG R05939; MetaNetX MNXR108982

12. MAR00829, EC 2.4.1.62
   GM2 + UDP-galactose -> GM1 + H+ + UDP  (cytosol)
   Genes: B3GALT4
   KEGG R05941; MetaNetX MNXR109010

13. MAR00837, EC 2.4.99.4
   CMP-N-acetylneuraminate + GM1 -> CMP + GD1a + H+  (cytosol)
   Genes: ST3GAL1 or ST3GAL4 or ST3GAL2
   KEGG R05942; MetaNetX MNXR109023

14. MAR00839, EC 2.4.99.-
   CMP-N-acetylneuraminate + GD1a -> CMP + GT1a + H+  (cytosol)
   Genes: ST8SIA5
   KEGG R05943; MetaNetX MNXR109029 Closed in the default model.

15. MAR00854, EC 2.4.99.8
   CMP-N-acetylneuraminate + GT1a -> CMP + GQ1b + H+  (cytosol)
   Genes: ST8SIA1
   KEGG R05995; MetaNetX MNXR109325

16. MAR00847, EC 3.2.1.18
   GQ1b + H2O -> GT1b + N-acetylneuraminate  (cytosol)
   Genes: NEU2 or NEU3 or NEU4 or NEU1
   KEGG R05996; MetaNetX MNXR109327

17. MAR00845, EC 3.2.1.18
   GT1b + H2O -> GD1b + N-acetylneuraminate  (cytosol)
   Genes: NEU2 or NEU3 or NEU4 or NEU1
   KEGG R05998; MetaNetX MNXR109328

18. MAR00844, EC 2.4.99.4
   CMP-N-acetylneuraminate + GD1b -> CMP + GT1b + H+  (cytosol)
   Genes: ST3GAL1 or ST3GAL4 or ST3GAL2
   KEGG R05949; MetaNetX MNXR104548

19. MAR00846, EC 2.4.99.-
   CMP-N-acetylneuraminate + GT1b -> CMP + GQ1b + H+  (cytosol)
   Genes: ST8SIA5
   KEGG R05950; MetaNetX MNXR109326 Closed in the default model.

20. MAR00848, EC 2.4.99.-
   CMP-N-acetylneuraminate + GT1b -> CMP + GQ1balpha + H+  (cytosol)
   Genes: ST6GALNAC6
   KEGG R05951; MetaNetX MNXR104575

21. MAR00853, EC 2.4.99.8
   CMP-N-acetylneuraminate + GD1a -> CMP + GT1b + H+  (cytosol)
   Genes: ST8SIA1
   KEGG R06000; MetaNetX MNXR109030

22. MAR00852, EC 2.4.99.8
   CMP-N-acetylneuraminate + GM1 -> CMP + GD1b + H+  (cytosol)
   Genes: ST8SIA1
   KEGG R06005; MetaNetX MNXR109024

23. MAR00850, EC 3.2.1.18
   GM2 + H2O -> GA2 + N-acetylneuraminate  (cytosol)
   Genes: NEU2 or NEU3 or NEU4 or NEU1
   KEGG R06012; MetaNetX MNXR109013

24. MAR00821, EC 3.2.1.52
   GA2 + H2O -> LacCer pool + N-acetylgalactosamine  (cytosol)
   Genes: HEXB or HEXD or HEXA
   KEGG R06001; MetaNetX MNXR108207

25. MAR00849, EC 2.4.99.9
   CMP-N-acetylneuraminate + GA2 -> CMP + GM2 + H+  (cytosol)
   Genes: ST6GALNAC2 or ST3GAL5
   KEGG R06007; MetaNetX MNXR109009

26. MAR00851, EC 2.4.99.8
   CMP-N-acetylneuraminate + GM2 -> CMP + GD2 + H+  (cytosol)
   Genes: ST8SIA1
   KEGG R06009; MetaNetX MNXR109011

27. MAR00843, EC 2.4.1.62
   GD2 + UDP-galactose -> GD1b + H+ + UDP  (cytosol)
   Genes: B3GALT4
   KEGG R05948; MetaNetX MNXR96162

28. MAR00841, EC 2.4.99.8
   CMP-N-acetylneuraminate + GM3 -> CMP + GD3 + H+  (cytosol)
   Genes: ST8SIA1
   KEGG R05940; MetaNetX MNXR108981

29. MAR00842, EC 2.4.1.92
   GD3 + UDP-N-acetyl-D-galactosamine -> GD2 + H+ + UDP  (cytosol)
   Genes: B4GALNT1
   KEGG R05946; MetaNetX MNXR99981 Closed in the default model.

30. MAR00855, EC 2.4.99.8, 2.4.99.-
   CMP-N-acetylneuraminate + GD3 -> CMP + GT3 + H+  (cytosol)
   Genes: ST8SIA5 or ST8SIA1
   KEGG R05947; MetaNetX MNXR109961

31. MAR00819, EC 3.2.1.23
   GA1 + H2O -> GA2 + galactose  (cytosol)
   Genes: LCT and GLB1L and GLB1 and TMPPE
   KEGG R05994; MetaNetX MNXR109324 Closed in the default model.

32. MAR00820, EC 2.4.99.9
   CMP-N-acetylneuraminate + GA1 -> CMP + GM1 + H+  (cytosol)
   Genes: ST3GAL5
   KEGG R06003; MetaNetX MNXR109022

Genes: B4GALNT1, B3GALT4, ST3GAL1, ST3GAL4, ST3GAL2, LCT, GLB1L, GLB1, TMPPE, ST3GAL5, HEXB, HEXD, HEXA, ST8SIA5, ST6GALNAC5, ST6GALNAC4, ST6GALNAC6, ST6GALNAC3, NEU2, NEU3, NEU4, NEU1, ST8SIA1, ST6GALNAC2